Sulfur cycle - Pseudomonas alkylphenolica
KEGG pathway palk01320
Organism: Pseudomonas alkylphenolica (Prokaryotes > Bacteria > other Gammaproteobacteria > Pseudomonas)
Projected from a reference pathway through KEGG orthologs, so not all of it need apply to this organism.
Class: Pathway map

Sulfur is one of the six most common chemical elements CHNOPS that constitute living organisms. This map shows a biogeochemical cycle of sulfur compounds and how different microorganisms are responsible for chemical transformations under different environments including atmospheric, hydrospheric and lithospheric environments. Details of chemical reactions and responsible enzymes are shown in map00920 for Sulfur metabolism. Here chemical transformations are represented by KEGG modules, including sulfur reduction from elemental sulfur to hydrogen sulfide by sulfur-reducing bacteria and archaea, sulfide oxidation from hydrogen sulfide to elemental sulfur by sulfur-oxidizing phototrophs, sulfur oxidataion from thiosulfate to sulfate by sulfur-oxidizing chemotrophs, dissimilatory sulfate reduction by sulfate-reducing bacteria and archaea, and assimilatory sulfate reduction by both prokaryotes and eukaryotes excluding animals.

## Assimilatory sulfate reduction, sulfate => H2S (module M00176, complete in this genome)
1. Sulfate => Adenylyl sulfate. ATP + Sulfate <=> Diphosphate + Adenylyl sulfate (R00529, EC 2.7.7.4). Catalysed by bifunctional enzyme CysN/CysC: PSAKL28_08940; sulfate adenylyltransferase subunit 2: PSAKL28_08930.
2. Adenylyl sulfate => 3'-Phosphoadenylyl sulfate. ATP + Adenylyl sulfate <=> ADP + 3'-Phosphoadenylyl sulfate (R00509, EC 2.7.1.25). Catalysed by adenylylsulfate kinase: PSAKL28_52530; bifunctional enzyme CysN/CysC: PSAKL28_08940.
3. 3'-Phosphoadenylyl sulfate => Sulfite. Thioredoxin + 3'-Phosphoadenylyl sulfate <=> Thioredoxin disulfide + Sulfite + Adenosine 3',5'-bisphosphate (R02021, EC 1.8.4.8). Catalysed by phosphoadenosine phosphosulfate reductase: PSAKL28_17760.
4. Sulfite => Hydrogen sulfide. Hydrogen sulfide + 3 NADP+ + 3 H2O <=> Sulfite + 3 NADPH + 3 H+ (R00858, EC 1.8.1.2). Catalysed by sulfite reductase (NADPH) flavoprotein alpha-component: PSAKL28_13160, PSAKL28_22080, PSAKL28_43460; sulfite reductase (NADPH) hemoprotein beta-component: PSAKL28_28180, PSAKL28_32000.

## Further reactions
* Thiosulfate => Tetrathionate. 2 Thiosulfate + 2 Ferricytochrome c <=> Tetrathionate + 2 Ferrocytochrome c (R00029, EC 1.8.2.2). Catalysed by thiosulfate dehydrogenase: PSAKL28_11680, PSAKL28_20850.
* Hydrogen sulfide => L-Cysteine. O-Acetyl-L-serine + Hydrogen sulfide <=> L-Cysteine + Acetate (R00897, EC 2.5.1.47). Catalysed by cysteine synthase: PSAKL28_12040, PSAKL28_39640.

## Modules complete in this genome
* Cysteine biosynthesis, serine => cysteine (M00021)
* Assimilatory sulfate reduction, sulfate => H2S (M00176)
